Pathway: Biosynthesis of cofactors - Orrella dioscoreae (part 2 of 2)
KEGG pathway odi01240
Organism: Orrella dioscoreae (Prokaryotes > Bacteria > Betaproteobacteria > Orrella)
Derived from the reference map by orthology, which does not show that the pathway is active here.

## Lipoic acid biosynthesis, plants and bacteria, octanoyl-ACP => dihydrolipoyl-E2/H (module M00881, complete in this genome)
(1) Octanoyl-[acp] => [Lipoyl-carrier protein E2]-N6-octanoyl-L-lysine. Octanoyl-[acp] + Lipoyl-carrier protein E2 <=> [Lipoyl-carrier protein E2]-N6-octanoyl-L-lysine + Acyl-carrier protein (R12427, EC 2.3.1.181). Catalysed by lipoyl(octanoyl) transferase: ODI_R4320.
(2) [Lipoyl-carrier protein E2]-N6-octanoyl-L-lysine => Enzyme N6-(dihydrolipoyl)lysine. [Lipoyl-carrier protein E2]-N6-octanoyl-L-lysine + [Fe-S] cluster scaffold protein carrying a [4Fe-4S]2+ cluster + 2 S-Adenosyl-L-methionine + 2 Reduced [2Fe-2S] ferredoxin + 8 H+ <=> Enzyme N6-(dihydrolipoyl)lysine + [Fe-S] cluster scaffold protein + 2 Hydrogen sulfide + 4 Fe2+ + 2 L-Methionine + 2 5'-Deoxyadenosine + 2 Oxidized [2Fe-2S] ferredoxin (R12423, EC 2.8.1.8). Catalysed by lipoyl synthase: ODI_R4319.
(3) From the substrate of step 1: Octanoyl-[acp] => [Glycine cleavage system H]-N6-octanoyl-L-lysine. Octanoyl-[acp] + Glycine cleavage system H <=> [Glycine cleavage system H]-N6-octanoyl-L-lysine + Acyl-carrier protein (R12428, EC 2.3.1.181). Catalysed by lipoyl(octanoyl) transferase: ODI_R4320.
(4) [Glycine cleavage system H]-N6-octanoyl-L-lysine => Dihydrolipoylprotein. [Glycine cleavage system H]-N6-octanoyl-L-lysine + [Fe-S] cluster scaffold protein carrying a [4Fe-4S]2+ cluster + 2 S-Adenosyl-L-methionine + 2 Reduced [2Fe-2S] ferredoxin + 8 H+ <=> Dihydrolipoylprotein + [Fe-S] cluster scaffold protein + 2 Hydrogen sulfide + 4 Fe2+ + 2 L-Methionine + 2 5'-Deoxyadenosine + 2 Oxidized [2Fe-2S] ferredoxin (R12424, EC 2.8.1.8). Catalysed by lipoyl synthase: ODI_R4319.

## Glutathione biosynthesis, glutamate => glutathione (module M00118, complete in this genome)
(1) L-Glutamate => gamma-L-Glutamyl-L-cysteine. ATP + L-Glutamate + L-Cysteine <=> ADP + Orthophosphate + gamma-L-Glutamyl-L-cysteine (R00894, EC 6.3.2.2). Catalysed by glutamate---cysteine ligase: ODI_R4092.
(2) gamma-L-Glutamyl-L-cysteine => Glutathione. ATP + gamma-L-Glutamyl-L-cysteine + Glycine <=> ADP + Orthophosphate + Glutathione (R00497, EC 6.3.2.3). Catalysed by glutathione synthase: ODI_R2576.

## Riboflavin biosynthesis, plants and bacteria, GTP => riboflavin/FMN/FAD (module M00125, partly present)
(1) GTP => 2,5-Diamino-6-(5-phospho-D-ribosylamino)pyrimidin-4(3H)-one. GTP + 4 H2O <=> Formate + 2,5-Diamino-6-(5-phospho-D-ribosylamino)pyrimidin-4(3H)-one + 2 Orthophosphate (R00425, EC 3.5.4.25). Catalysed by GTP cyclohydrolase II: ODI_R2310; 3,4-dihydroxy 2-butanone 4-phosphate synthase / GTP cyclohydrolase II: ODI_R3665.
(2) 2,5-Diamino-6-(5-phospho-D-ribosylamino)pyrimidin-4(3H)-one => 5-Amino-6-(5'-phosphoribosylamino)uracil. 2,5-Diamino-6-(5-phospho-D-ribosylamino)pyrimidin-4(3H)-one + H2O <=> 5-Amino-6-(5'-phosphoribosylamino)uracil + Ammonia (R03459, EC 3.5.4.26). Catalysed by diaminohydroxyphosphoribosylaminopyrimidine deaminase / 5-amino-6-(5-phosphoribosylamino)uracil reductase: ODI_R0724.
(3) 5-Amino-6-(5'-phosphoribosylamino)uracil => 5-Amino-6-(5'-phospho-D-ribitylamino)uracil. 5-Amino-6-(5'-phospho-D-ribitylamino)uracil + NADP+ <=> 5-Amino-6-(5'-phosphoribosylamino)uracil + NADPH + H+ (R03458, EC 1.1.1.193). Catalysed by diaminohydroxyphosphoribosylaminopyrimidine deaminase / 5-amino-6-(5-phosphoribosylamino)uracil reductase: ODI_R0724.
(4) 5-Amino-6-(5'-phospho-D-ribitylamino)uracil => 5-Amino-6-(1-D-ribitylamino)uracil. Reaction R07280. No gene is listed for this step.
(5) New starting compound: D-Ribulose 5-phosphate => L-3,4-Dihydroxybutan-2-one 4-phosphate. D-Ribulose 5-phosphate <=> L-3,4-Dihydroxybutan-2-one 4-phosphate + Formate (R07281, EC 4.1.99.12). Catalysed by 3,4-dihydroxy 2-butanone 4-phosphate synthase: ODI_R0017; 3,4-dihydroxy 2-butanone 4-phosphate synthase / GTP cyclohydrolase II: ODI_R3665.
(6) 5-Amino-6-(1-D-ribitylamino)uracil + L-3,4-Dihydroxybutan-2-one 4-phosphate => 6,7-Dimethyl-8-(D-ribityl)lumazine. 5-Amino-6-(1-D-ribitylamino)uracil + L-3,4-Dihydroxybutan-2-one 4-phosphate <=> 6,7-Dimethyl-8-(D-ribityl)lumazine + 2 H2O + Orthophosphate (R04457, EC 2.5.1.78). Catalysed by 6,7-dimethyl-8-ribityllumazine synthase: ODI_R3664.
(7) 6,7-Dimethyl-8-(D-ribityl)lumazine => Riboflavin. 2 6,7-Dimethyl-8-(D-ribityl)lumazine <=> Riboflavin + 5-Amino-6-(1-D-ribitylamino)uracil (R00066, EC 2.5.1.9). Catalysed by riboflavin synthase: ODI_R0725.
(8) Riboflavin => FMN. ATP + Riboflavin <=> ADP + FMN (R00549, EC 2.7.1.26). Catalysed by riboflavin kinase / FMN adenylyltransferase: ODI_R1809.
(9) FMN => FAD. ATP + FMN <=> Diphosphate + FAD (R00161, EC 2.7.7.2). Catalysed by riboflavin kinase / FMN adenylyltransferase: ODI_R1809.

## De novo pyrimidine biosynthesis, glutamine (+ PRPP) => UMP (module M00051, partly present)
(1) L-Glutamine => Carbamoyl phosphate. 2 ATP + L-Glutamine + HCO3- + H2O <=> 2 ADP + Orthophosphate + L-Glutamate + Carbamoyl phosphate (R00575, EC 6.3.5.5). Catalysed by carbamoyl-phosphate synthase large subunit: ODI_R3208; carbamoyl-phosphate synthase small subunit: ODI_R3209.
(2) Carbamoyl phosphate => N-Carbamoyl-L-aspartate. Carbamoyl phosphate + L-Aspartate <=> Orthophosphate + N-Carbamoyl-L-aspartate (R01397, EC 2.1.3.2). Catalysed by aspartate carbamoyltransferase catalytic subunit: ODI_R0661.
(3) N-Carbamoyl-L-aspartate => (S)-Dihydroorotate. (S)-Dihydroorotate + H2O <=> N-Carbamoyl-L-aspartate (R01993, EC 3.5.2.3). Catalysed by dihydroorotase: ODI_R0662, ODI_R1912.
(4) (S)-Dihydroorotate => Orotate. (S)-Dihydroorotate + Quinone <=> Orotate + Hydroquinone (R01868, EC 1.3.5.2). Catalysed by dihydroorotate dehydrogenase: ODI_R1088.
(5) Orotate + 5-Phospho-alpha-D-ribose 1-diphosphate => Orotidine 5'-phosphate. Orotidine 5'-phosphate + Diphosphate <=> Orotate + 5-Phospho-alpha-D-ribose 1-diphosphate (R01870, EC 2.4.2.10). Catalysed by orotate phosphoribosyltransferase: ODI_R0164.
(6) Orotidine 5'-phosphate => UMP. Orotidine 5'-phosphate <=> UMP + CO2 (R00965, EC 4.1.1.23). Catalysed by orotidine-5'-phosphate decarboxylase: ODI_R3656.

## Thiamine biosynthesis, prokaryotes, AIR (+ DXP/tyrosine) => TMP/TPP (module M00127, partly present)
(1) Sulfur-carrier protein => Adenylyl-[sulfur-carrier protein]. Reaction R07459. No gene is listed for this step.
(2) Adenylyl-[sulfur-carrier protein] => Thiocarboxy-[sulfur-carrier protein]. Reaction R07461. No gene is listed for this step.
(3) New starting compound: L-Tyrosine => Iminoglycine. Reaction R10246. No gene is listed for this step.
(4) 1-Deoxy-D-xylulose 5-phosphate + Iminoglycine + Thiocarboxy-[sulfur-carrier protein] => 2-[(2R,5Z)-2-Carboxy-4-methylthiazol-5(2H)-ylidene]ethyl phosphate. 1-Deoxy-D-xylulose 5-phosphate + Iminoglycine + Thiocarboxy-[sulfur-carrier protein] <=> 2-[(2R,5Z)-2-Carboxy-4-methylthiazol-5(2H)-ylidene]ethyl phosphate + Sulfur-carrier protein + 2 H2O (R10247, EC 2.8.1.10). Catalysed by thiazole synthase: ODI_R0573.
(5) 2-[(2R,5Z)-2-Carboxy-4-methylthiazol-5(2H)-ylidene]ethyl phosphate => 2-(2-Carboxy-4-methylthiazol-5-yl)ethyl phosphate. Reaction R09977. No gene is listed for this step.
(6) New starting compound: Aminoimidazole ribotide => 4-Amino-2-methyl-5-(phosphooxymethyl)pyrimidine. Aminoimidazole ribotide + S-Adenosyl-L-methionine <=> 4-Amino-2-methyl-5-(phosphooxymethyl)pyrimidine + 5'-Deoxyadenosine + L-Methionine + Formate + CO (R03472, EC 4.1.99.17). Catalysed by phosphomethylpyrimidine synthase: ODI_R0585.
(7) 4-Amino-2-methyl-5-(phosphooxymethyl)pyrimidine => 4-Amino-5-hydroxymethyl-2-methylpyrimidine diphosphate. ATP + 4-Amino-2-methyl-5-(phosphooxymethyl)pyrimidine <=> ADP + 4-Amino-5-hydroxymethyl-2-methylpyrimidine diphosphate (R04509, EC 2.7.4.7). Catalysed by hydroxymethylpyrimidine/phosphomethylpyrimidine kinase: ODI_R0572, ODI_R0655.
(8) 4-Amino-5-hydroxymethyl-2-methylpyrimidine diphosphate + 2-(2-Carboxy-4-methylthiazol-5-yl)ethyl phosphate => Thiamin monophosphate. 4-Amino-5-hydroxymethyl-2-methylpyrimidine diphosphate + 2-(2-Carboxy-4-methylthiazol-5-yl)ethyl phosphate <=> Thiamin monophosphate + Diphosphate + CO2 (R10712, EC 2.5.1.3). Catalysed by thiamine-phosphate pyrophosphorylase: ODI_R0654.
(9) Thiamin monophosphate => Thiamin diphosphate. ATP + Thiamin monophosphate <=> ADP + Thiamin diphosphate (R00617, EC 2.7.4.16). Catalysed by thiamine-monophosphate kinase: ODI_R3662.

## NAD biosynthesis, aspartate => quinolinate => NAD (module M00115, partly present)
(1) L-Aspartate => Iminoaspartate. L-Aspartate + NAD+ <=> Iminoaspartate + NADH + H+ (R07410, EC 1.4.1.21). Catalysed by aspartate dehydrogenase: ODI_R3090. Alternatively: L-Aspartate + NADP+ <=> Iminoaspartate + NADPH + H+ (R07407, EC 1.4.1.21). Catalysed by aspartate dehydrogenase: ODI_R3090.
(2) Iminoaspartate => Quinolinate. Reaction R04292. No gene is listed for this step.
(3) Quinolinate => Nicotinate D-ribonucleotide. Nicotinate D-ribonucleotide + Diphosphate + CO2 <=> Quinolinate + 5-Phospho-alpha-D-ribose 1-diphosphate (R03348, EC 2.4.2.19). Catalysed by nicotinate-nucleotide pyrophosphorylase (carboxylating): ODI_R3462.
(4) Nicotinate D-ribonucleotide => Deamino-NAD+. ATP + Nicotinate D-ribonucleotide <=> Diphosphate + Deamino-NAD+ (R03005, EC 2.7.7.18). Catalysed by nicotinate-nucleotide adenylyltransferase: ODI_R1665.
(5) Deamino-NAD+ => NAD+. ATP + Deamino-NAD+ + L-Glutamine + H2O <=> AMP + Diphosphate + NAD+ + L-Glutamate (R00257, EC 6.3.5.1). Catalysed by NAD+ synthase (glutamine-hydrolysing): ODI_R2092.

## Pantothenate biosynthesis, valine/L-aspartate => pantothenate (module M00119, partly present)
(1) L-Valine <=> 3-Methyl-2-oxobutanoic acid. L-Valine + 2-Oxoglutarate <=> 3-Methyl-2-oxobutanoic acid + L-Glutamate (R01214, EC 2.6.1.42). Catalysed by branched-chain amino acid aminotransferase: ODI_R3514.
(2) 3-Methyl-2-oxobutanoic acid => 2-Dehydropantoate. 5,10-Methylenetetrahydrofolate + 3-Methyl-2-oxobutanoic acid + H2O <=> Tetrahydrofolate + 2-Dehydropantoate (R01226, EC 2.1.2.11). Catalysed by 3-methyl-2-oxobutanoate hydroxymethyltransferase: ODI_R0015.
(3) 2-Dehydropantoate => (R)-Pantoate. Reaction R02472. No gene is listed for this step.
(4) New starting compound: L-Aspartate => beta-Alanine. L-Aspartate <=> beta-Alanine + CO2 (R00489, EC 4.1.1.11). Catalysed by aspartate 1-decarboxylase: ODI_R1926.
(5) (R)-Pantoate + beta-Alanine => Pantothenate. ATP + (R)-Pantoate + beta-Alanine <=> AMP + Diphosphate + Pantothenate (R02473, EC 6.3.2.1). Catalysed by pantoate--beta-alanine ligase: ODI_R4039.

## C1-unit interconversion, prokaryotes (module M00140, partly present)
(1) Tetrahydrofolate => 5,10-Methylenetetrahydrofolate. 5,10-Methylenetetrahydrofolate + Glycine + H2O <=> Tetrahydrofolate + L-Serine (R00945, EC 2.1.2.1). Catalysed by glycine hydroxymethyltransferase: ODI_R0722.
(2) 5,10-Methylenetetrahydrofolate <=> 5,10-Methenyltetrahydrofolate. 5,10-Methylenetetrahydrofolate + NADP+ <=> 5,10-Methenyltetrahydrofolate + NADPH (R01220, EC 1.5.1.5). Catalysed by methylenetetrahydrofolate dehydrogenase (NADP+) / methenyltetrahydrofolate cyclohydrolase: ODI_R2429.
(3) 5,10-Methenyltetrahydrofolate <=> 10-Formyltetrahydrofolate. 5,10-Methenyltetrahydrofolate + H2O <=> 10-Formyltetrahydrofolate + H+ (R01655, EC 3.5.4.9). Catalysed by methylenetetrahydrofolate dehydrogenase (NADP+) / methenyltetrahydrofolate cyclohydrolase: ODI_R2429.
(4) 10-Formyltetrahydrofolate => Tetrahydrofolate. Reaction R00943. No gene is listed for this step.

## Further reactions
* Hydrogenobyrinate a,c diamide => Cob(II)yrinate a,c diamide. Hydrogenobyrinate a,c diamide + Cobalt ion + ATP + H2O <=> Cob(II)yrinate a,c diamide + Orthophosphate + ADP + H+ (R05227, EC 6.6.1.2). Catalysed by cobaltochelatase CobN: ODI_R3622.
* Demethylmenaquinol => Menaquinol. Demethylmenaquinol + S-Adenosyl-L-methionine <=> Menaquinol + S-Adenosyl-L-homocysteine (R09736, EC 2.1.1.163). Catalysed by demethylmenaquinone methyltransferase / 2-methoxy-6-polyprenyl-1,4-benzoquinol methylase: ODI_R0558.
* Cob(II)yrinate a,c diamide => Adenosyl cobyrinate a,c diamide. 2 ATP + 2 Cob(II)yrinate a,c diamide + [Reduced NADPH---hemoprotein reductase] <=> 2 Triphosphate + 2 Adenosyl cobyrinate a,c diamide + [Oxidized NADPH---hemoprotein reductase] (R12184, EC 2.5.1.17). Catalysed by cob(I)alamin adenosyltransferase: ODI_R4309.
* Coproporphyrin III => Fe-coproporphyrin III. Fe-coproporphyrin III + 2 H+ <=> Coproporphyrin III + Fe2+ (R11329, EC 4.99.1.9). Catalysed by protoporphyrin/coproporphyrin ferrochelatase: ODI_R1124.
* D-Glucose 1-phosphate => UDP-glucose. UTP + D-Glucose 1-phosphate <=> Diphosphate + UDP-glucose (R00289, EC 2.7.7.9). Catalysed by UTP--glucose-1-phosphate uridylyltransferase: ODI_R1074.
* UDP-glucose => UDP-glucuronate. UDP-glucose + H2O + 2 NAD+ <=> UDP-glucuronate + 2 NADH + 2 H+ (R00286, EC 1.1.1.22). Catalysed by UDPglucose 6-dehydrogenase: ODI_R0322.
* L-Gulonate => L-Gulono-1,4-lactone. L-Gulono-1,4-lactone + H2O <=> L-Gulonate (R02933, EC 3.1.1.17). Catalysed by gluconolactonase: ODI_R0344, ODI_R4399.
* 2-Oxo-3-hydroxy-4-phosphobutanoate <=> O-Phospho-4-hydroxy-L-threonine. O-Phospho-4-hydroxy-L-threonine + 2-Oxoglutarate <=> 2-Oxo-3-hydroxy-4-phosphobutanoate + L-Glutamate (R05085, EC 2.6.1.52). Catalysed by phosphoserine aminotransferase: ODI_R1518.
* 3-Amino-2-oxopropyl phosphate => Pyridoxine phosphate. 3-Amino-2-oxopropyl phosphate + 1-Deoxy-D-xylulose 5-phosphate <=> Pyridoxine phosphate + Orthophosphate + 2 H2O (R05838, EC 2.6.99.2). Catalysed by pyridoxine 5-phosphate synthase: ODI_R2796.
* Pyridoxine phosphate => Pyridoxal phosphate. Pyridoxine phosphate + Oxygen <=> Hydrogen peroxide + Pyridoxal phosphate (R00278, EC 1.4.3.5). Catalysed by pyridoxamine 5'-phosphate oxidase: ODI_R3279.
* 3-Aminopropanal => beta-Alanine. 3-Aminopropanal + NAD+ + H2O <=> beta-Alanine + NADH + H+ (R00904, EC 1.2.1.3). Catalysed by aldehyde dehydrogenase (NAD+): ODI_R0410, ODI_R0830, ODI_R1710, ODI_R2991.
* 8-Amino-7-(carboxyamino)nonanoate => Dethiobiotin. 8-Amino-7-(carboxyamino)nonanoate + ATP <=> Dethiobiotin + ADP + Orthophosphate (R12934, EC 6.3.3.3). Catalysed by dethiobiotin synthetase: ODI_R0844.
* Chorismate => 4-Amino-4-deoxychorismate. Chorismate + L-Glutamine <=> 4-Amino-4-deoxychorismate + L-Glutamate (R01716, EC 2.6.1.85). Catalysed by para-aminobenzoate synthetase component I: ODI_R3269.
* 4-Amino-4-deoxychorismate => 4-Aminobenzoate. 4-Amino-4-deoxychorismate <=> 4-Aminobenzoate + Pyruvate (R05553, EC 4.1.3.38). Catalysed by 4-amino-4-deoxychorismate lyase: ODI_R3270.
* Heme => Heme O. Heme + H2O + trans,trans-Farnesyl diphosphate <=> Heme O + Diphosphate (R07411, EC 2.5.1.141). Catalysed by heme o synthase: ODI_R0316.
* Heme O => Heme A. Heme O + H2O + 2 Acceptor <=> Heme A + 2 Reduced acceptor (R07412, EC 1.17.99.9). Catalysed by heme a synthase: ODI_R0315.
* GTP => 7,8-Dihydroneopterin 3'-triphosphate. GTP + H2O <=> 7,8-Dihydroneopterin 3'-triphosphate + Formate (R00424, EC 3.5.4.16). Catalysed by GTP cyclohydrolase IB: ODI_R1587.
* 7,8-Dihydroneopterin 3'-triphosphate => 6-Pyruvoyltetrahydropterin. 7,8-Dihydroneopterin 3'-triphosphate <=> 6-Pyruvoyltetrahydropterin + Triphosphate (R04286, EC 4.2.3.12). Catalysed by 6-pyruvoyltetrahydropterin/6-carboxytetrahydropterin synthase: ODI_R0977.
* 4-Methyl-5-(2-phosphooxyethyl)thiazole + 4-Amino-5-hydroxymethyl-2-methylpyrimidine diphosphate => Thiamin monophosphate. 4-Amino-5-hydroxymethyl-2-methylpyrimidine diphosphate + 4-Methyl-5-(2-phosphooxyethyl)thiazole <=> Diphosphate + Thiamin monophosphate (R03223, EC 2.5.1.3). Catalysed by thiamine-phosphate pyrophosphorylase: ODI_R0654.
* NAD+ => NADP+. ATP + NAD+ <=> ADP + NADP+ (R00104, EC 2.7.1.23). Catalysed by NAD+ kinase: ODI_R1122.
* Dihydrofolate <=> Folate. Dihydrofolate + NAD+ <=> Folate + NADH + H+ (R02235, EC 1.5.1.3). Catalysed by dihydrofolate reductase: ODI_R3775.
* Folate => Tetrahydrofolate. Tetrahydrofolate + 2 NAD+ <=> Folate + 2 NADH + 2 H+ (R00937, EC 1.5.1.3). Catalysed by dihydrofolate reductase: ODI_R3775.
* Tetrahydrofolate <=> THF-L-glutamate. ATP + Tetrahydrofolate + L-Glutamate <=> ADP + Orthophosphate + THF-L-glutamate (R00942, EC 6.3.2.17). Catalysed by dihydrofolate synthase / folylpolyglutamate synthase: ODI_R2179.
* Folate => Tetrahydrofolate. Tetrahydrofolate + 2 NADP+ <=> Folate + 2 NADPH + 2 H+ (R00940, EC 1.5.1.3). Catalysed by dihydrofolate reductase: ODI_R3775.
* Dihydrofolate <=> Folate. Dihydrofolate + NADP+ <=> Folate + NADPH + H+ (R02236, EC 1.5.1.3). Catalysed by dihydrofolate reductase: ODI_R3775.
* 4-Amino-5-hydroxymethyl-2-methylpyrimidine => 4-Amino-2-methyl-5-(phosphooxymethyl)pyrimidine. ATP + 4-Amino-5-hydroxymethyl-2-methylpyrimidine <=> ADP + 4-Amino-2-methyl-5-(phosphooxymethyl)pyrimidine (R03471, EC 2.7.1.49). Catalysed by hydroxymethylpyrimidine/phosphomethylpyrimidine kinase: ODI_R0572, ODI_R0655.
* Enzyme N6-(dihydrolipoyl)lysine <=> Enzyme N6-(lipoyl)lysine. Enzyme N6-(dihydrolipoyl)lysine + NAD+ <=> Enzyme N6-(lipoyl)lysine + NADH + H+ (R07618, EC 1.8.1.4). Catalysed by dihydrolipoyl dehydrogenase: ODI_R2423, ODI_R2433, ODI_R2874.
* Pyridoxal <=> Pyridoxal phosphate. ATP + Pyridoxal <=> ADP + Pyridoxal phosphate (R00174, EC 2.7.1.35). Catalysed by pyridoxine kinase: ODI_R3434.
* L-Methionine => S-Adenosyl-L-methionine. Orthophosphate + Diphosphate + S-Adenosyl-L-methionine <=> ATP + L-Methionine + H2O (R00177, EC 2.5.1.6). Catalysed by S-adenosylmethionine synthetase: ODI_R4283.
* Nicotinate => Nicotinate D-ribonucleotide. Nicotinate D-ribonucleotide + Diphosphate + ADP + Orthophosphate <=> Nicotinate + 5-Phospho-alpha-D-ribose 1-diphosphate + ATP + H2O + H+ (R01724, EC 6.3.4.21). Catalysed by nicotinate phosphoribosyltransferase: ODI_R1402.
* Cob(I)alamin => Cobamide coenzyme. ATP + Cob(I)alamin <=> Triphosphate + Cobamide coenzyme (R01492, EC 2.5.1.17). Catalysed by cob(I)alamin adenosyltransferase: ODI_R4309.
* Pyridoxine <=> Pyridoxine phosphate. ATP + Pyridoxine <=> ADP + Pyridoxine phosphate (R01909, EC 2.7.1.35). Catalysed by pyridoxine kinase: ODI_R3434.
* L-Cysteine => [Enzyme]-S-sulfanylcysteine. [Enzyme]-cysteine + L-Cysteine <=> [Enzyme]-S-sulfanylcysteine + L-Alanine (R07460, EC 2.8.1.7). Catalysed by cysteine desulfurase: ODI_R1888.
* Octanoic acid => [Lipoyl-carrier protein E2]-N6-octanoyl-L-lysine. ATP + Octanoic acid + Lipoyl-carrier protein E2 <=> [Lipoyl-carrier protein E2]-N6-octanoyl-L-lysine + AMP + Diphosphate (R12429, EC 6.3.1.20). Catalysed by lipoate---protein ligase: ODI_R2234.
* 7,8-Dihydrobiopterin => Tetrahydrobiopterin. Tetrahydrobiopterin + NADP+ <=> 7,8-Dihydrobiopterin + NADPH + H+ (R11765, EC 1.5.1.3). Catalysed by dihydrofolate reductase: ODI_R3775.
* THF-polyglutamate <=> THF-polyglutamate. ATP + THF-polyglutamate(n) + L-Glutamate <=> ADP + Orthophosphate + THF-polyglutamate(n+1) (R04241, EC 6.3.2.17). Catalysed by dihydrofolate synthase / folylpolyglutamate synthase: ODI_R2179.

## Other genes on the map
* ODI_R2380: 2-(all-trans-polyprenyl)phenol 6-hydroxylase (prephenate) accessory factor UbiT [K24843]

## Modules complete in this genome
* Tetrahydrofolate biosynthesis, GTP => THF (M00126)
* Adenine ribonucleotide biosynthesis, IMP => ADP,ATP (M00049)
* Pyrimidine ribonucleotide biosynthesis, UMP => UDP/UTP,CDP/CTP (M00052)
* Ubiquinone biosynthesis, prokaryotes, chorismate (+ polyprenyl-PP) => ubiquinol (M00117)
* Glutathione biosynthesis, glutamate => glutathione (M00118)
* Coenzyme A biosynthesis, pantothenate => CoA (M00120)
* Heme biosynthesis, plants and bacteria, glutamate => heme (M00121)
* Biotin biosynthesis, pimeloyl-ACP/CoA => biotin (M00123)
* Pimeloyl-ACP biosynthesis, BioC-BioH pathway, malonyl-ACP => pimeloyl-ACP (M00572)
* Siroheme biosynthesis, glutamyl-tRNA => siroheme (M00846)
* Lipoic acid biosynthesis, plants and bacteria, octanoyl-ACP => dihydrolipoyl-E2/H (M00881)
* Molybdenum cofactor biosynthesis, GTP => molybdenum cofactor (M00880)
* Ubiquinone biosynthesis, O2-independent, prokaryotes, chorismate (+ polyprenyl-PP) => ubiquinol (M00989)
